Folate biosynthesis in Helicobacter cetorum (strain ATCC BAA-540 / MIT 99-5656)
Subsystem of Path2Models BMID000000142418, a genome-scale metabolic model of Helicobacter cetorum (strain ATCC BAA-540 / MIT 99-5656). It holds 19 reactions and 13 genes.
The model assigns no subsystems; reactions are grouped by the KEGG pathway of their KEGG reaction, so a group may be only a fragment of its pathway. Arrows are two-way because the pipeline did not curate directions.

- chorismate(2-) + L-glutamine zwitterion <=> 4-amino-4-deoxychorismate(1-) + L-glutamate in the intracellular. chorismate:L-glutamine aminotransferase (EC 2.6.1.85), encoded by HCD_07065. KEGG R01716.
- H(+) + pyruvate + 4-aminobenzoate <=> 4-amino-4-deoxychorismate(1-) in the intracellular. 4-amino-4-deoxychorismate pyruvate-lyase (EC 4.1.3.38), encoded by HCD_07065. KEGG R05553.
- Tetrahydrofolyl-[Glu](n) + ATP + L-glutamate <=> Tetrahydrofolyl-[Glu](n) + ADP + phosphate in the intracellular. Tetrahydrofolyl-[Glu](n):L-glutamate gamma-ligase (ADP-forming) (EC 6.3.2.17), encoded by HCD_03850. KEGG R04241.
- ATP + (6S)-5,6,7,8-tetrahydrofolate + L-glutamate <=> a tetrahydrofolate-glutamate + ADP + phosphate in the intracellular. Tetrahydrofolate:L-glutamate gamma-ligase (ADP-forming) (EC 6.3.2.17), encoded by HCD_03850. KEGG R00942.
- H(+) + dihydrofolate(2-) + ADP + phosphate <=> ATP + L-glutamate + 7,8-dihydropteroate in the intracellular. 7,8-dihydropteroate:L-glutamate ligase (ADP-forming) (EC 6.3.2.12, 6.3.2.17), encoded by HCD_03850. KEGG R02237.
- 2-Amino-4-hydroxy-6-hydroxymethyl-7,8-dihydropteridine diphosphate + 4-aminobenzoate <=> diphosphate(3-) + 7,8-dihydropteroate in the intracellular. 2-amino-4-hydroxy-6-hydroxymethyl-7,8-dihydropteridine-diphosphate:4-aminobenzoate 2-amino-4-hydroxydihydropteridine-6-methenyltransferase (EC 2.5.1.15), encoded by HCD_07735. KEGG R03067.
- H2O + 7,8-dihydropteroate <=> 4-aminobenzoate + 2-amino-6-(hydroxymethyl)-7,8-dihydropteridin-4-ol in the intracellular. 2-amino-4-hydroxy-6-hydroxymethyl-7,8-dihydropteridine:4-aminobenzoate 2-amino-4-hydroxydihydropteridine-6-methenyltransferase (EC 2.5.1.15), encoded by HCD_07735. KEGG R03066.
- H(+) + 2-Amino-4-hydroxy-6-hydroxymethyl-7,8-dihydropteridine diphosphate + AMP <=> ATP + 2-amino-6-(hydroxymethyl)-7,8-dihydropteridin-4-ol in the intracellular. ATP:2-amino-4-hydroxy-6-hydroxymethyl-7,8-dihydropteridine 6'-pyrophosphotransferase (EC 2.7.6.3), encoded by HCD_06145. KEGG R03503.
- 7,8-dihydroneopterin <=> glycolaldehyde + 2-amino-6-(hydroxymethyl)-7,8-dihydropteridin-4-ol in the intracellular. 2-amino-4-hydroxy-6-(D-erythro-1,2,3-trihydroxypropyl)-7,8-dihydropteridine glycolaldehyde-lyase (EC 4.1.2.25), encoded by HCD_04510. KEGG R03504.
- H2O + GTP <=> diphosphate(3-) + cyclic pyranopterin monophosphate hydrate in the intracellular. GTP 8,9-lyase (cyclic pyranopterin monophosphate-forming) (EC 4.1.99.18), encoded by HCD_05640 or HCD_06940. KEGG R09394.
- cyclic pyranopterin monophosphate hydrate + 2 a sulfur acceptor <=> Molybdopterin in the intracellular. R09395, encoded by HCD_05650 or HCD_05655. KEGG R09395.
- H(+) + H2O + GTP <=> Formamidopyrimidine nucleoside triphosphate in the intracellular. GTP 8,9-hydrolase (EC 3.5.4.16), encoded by HCD_05910. KEGG R00428.
- H2O + Formamidopyrimidine nucleoside triphosphate <=> 2 H(+) + formate + triaminopyrimidine triphosphate in the intracellular. formamidopyrimidine nucleoside triphosphate amidohydrolase (EC 3.5.4.16), encoded by HCD_05910. KEGG R05046.
- H(+) + triaminopyrimidine triphosphate <=> 2,5-Diamino-6-(5'-triphosphoryl-3',4'-trihydroxy-2'-oxopentyl)- amino-4-oxopyrimidine in the intracellular. 2,5-Diaminopyrimidine nucleoside triphosphate mutase (EC 3.5.4.16), encoded by HCD_05910. KEGG R05048.
- H(+) + H2O + 7,8-dihydroneopterin 3'-triphosphate(4-) <=> 2,5-Diamino-6-(5'-triphosphoryl-3',4'-trihydroxy-2'-oxopentyl)- amino-4-oxopyrimidine in the intracellular. 2-Amino-4-hydroxy-6-(erythro-1,2,3-trihydroxypropyl) dihydropteridine triphosphate hydrolase (EC 3.5.4.16), encoded by HCD_05910. KEGG R04639.
- H(+) + H2O + 7-cyano-7-deazaguanine + ADP + phosphate <=> NH4(+) + ATP + 7-carboxy-7-deazaguanine in the intracellular. 7-carboxy-7-carbaguanine:ammonia ligase (ADP-forming) (EC 6.3.4.20), encoded by HCD_01150. KEGG R09978.
- 3 H(+) + 7-cyano-7-deazaguanine + 2 NADPH <=> 7-ammoniomethyl-7-deazaguanine + 2 NADP(+) in the intracellular. 7-aminomethyl-7-carbaguanine:NADP+ oxidoreductase (EC 1.7.1.13), encoded by HCD_00645. KEGG R07605.
- H(+) + triphosphate(4-) + 6-pyruvoyl-5,6,7,8-tetrahydropterin <=> H(+) + 7,8-dihydroneopterin 3'-triphosphate(4-) in the intracellular. 2-amino-4-hydroxy-6-(erythro-1,2,3-trihydroxypropyl) dihydropteridine triphosphate lyase (EC 4.2.3.12), encoded by HCD_05930. KEGG R04286.
- H(+) + H2O + 7,8-dihydroneopterin 3'-triphosphate(4-) <=> 2 H(+) + 6-carboxy-5,6,7,8-tetrahydropterin + triphosphate(4-) + acetaldehyde in the intracellular. 7,8-dihydroneopterin 3'-triphosphate acetaldehyde-lyase (6-carboxy-5,6,7,8-tetrahydropterin and triphosphate-forming) (EC 4.1.2.50), encoded by HCD_05930. KEGG R09959.